Terpenoid backbone biosynthesis in Salmonella enterica subsp enterica serovar Agona str 04 O 05
Subsystem of AGORA2 Salmonella enterica subsp enterica serovar Agona str 04 O 05, a genome-scale metabolic model of Salmonella enterica subsp enterica serovar Agona str 04 O 05, version 2.01. It holds 19 reactions and 18 genes.

- Glyceraldehyde 3-phosphate + proton + Pyruvate -> Carbon dioxide + 1-deoxy-D-xylulose 5-phosphate in the cytosol. 1-deoxy-D-xylulose 5-phosphate synthase (EC 4.1.3.37), encoded by 1265657.3.4085.peg.
- 1-deoxy-D-xylulose 5-phosphate + proton + Nicotinamide adenine dinucleotide phosphate - reduced <-> 2-C-methyl-D-erythritol 4-phosphate + Nicotinamide adenine dinucleotide phosphate in the cytosol. 1-deoxy-D-xylulose reductoisomerase, reversible (EC 1.1.1.267), encoded by SA04_RS26505 or WP_000811905.1.
- 2-C-methyl-D-erythritol 4-phosphate + CTP + proton -> 4-(cytidine 5-diphospho)-2-C-methyl-D-erythritol + Diphosphate in the cytosol. 2-C-methyl-D-erythritol 4-phosphate cytidylyltransferase (EC 2.7.7.60), encoded by SA04_RS07605 or WP_000741640.1.
- 4-(cytidine 5-diphospho)-2-C-methyl-D-erythritol + ATP -> 2-phospho-4-(cytidine 5-diphospho)-2-C-methyl-D-erythritol + ADP + proton in the cytosol. 4-(cytidine 5-diphospho)-2-C-methyl-D-erythritol kinase (EC 2.7.1.148), encoded by SA04_RS13835.
- 2-phospho-4-(cytidine 5-diphospho)-2-C-methyl-D-erythritol -> 2-C-methyl-D-erythritol 2,4-cyclodiphosphate + CMP in the cytosol. 2-C-methyl-D-erythritol 2,4-cyclodiphosphate synthase (EC 4.6.1.12), encoded by WP_001219244.1 or SA04_RS07600.
- 2-C-methyl-D-erythritol 2,4-cyclodiphosphate + Nicotinamide adenine dinucleotide - reduced -> 1-hydroxy-2-methyl-2-(E)-butenyl 4-diphosphate + Water + Nicotinamide adenine dinucleotide in the cytosol. 2C-methyl-D-erythritol 2,4 cyclodiphosphate dehydratase (EC 1.17.7.1), encoded by SA04_RS15670.
- 1-hydroxy-2-methyl-2-(E)-butenyl 4-diphosphate + proton + Nicotinamide adenine dinucleotide - reduced -> Dimethylallyl diphosphate + Water + Nicotinamide adenine dinucleotide in the cytosol. 1-hydroxy-2-methyl-2-(E)-butenyl 4-diphosphate reductase (dmpp) (EC 1.17.1.2), encoded by SA04_RS23095 or WP_001166428.1.
- Aspulvinone E + 2 Dimethylallyl diphosphate <-> Aspulvinone H + 2 Diphosphate in the cytosol. Dimethylallyl-diphosphate:aspulvinone-E dimethylallyltransferase, encoded by SA04_RS14370.
- 1-hydroxy-2-methyl-2-(E)-butenyl 4-diphosphate + proton + Nicotinamide adenine dinucleotide phosphate - reduced <-> Dimethylallyl diphosphate + Water + Nicotinamide adenine dinucleotide phosphate in the cytosol. 4-hydroxy-3-methylbut-2-enyl diphosphate reductase (NADP), reversible (EC 1.17.1.2), encoded by WP_001166428.1 or SA04_RS23095.
- Dimethylallyl diphosphate + Leachianone G <-> Diphosphate + Sophoraflavanone G in the cytosol. dimethylallyl-diphosphate:leachianone-G 2-dimethylallyltransferase, encoded by SA04_RS21640.
- Dimethylallyl diphosphate + Naringenin <-> Flavaprenin + Diphosphate in the cytosol. dimethylallyl-diphosphate:naringenin 8-dimethylallyltransferase, encoded by SA04_RS20605 or WP_000139636.1.
- 1-hydroxy-2-methyl-2-(E)-butenyl 4-diphosphate + proton + Nicotinamide adenine dinucleotide - reduced -> Water + Isopentenyl diphosphate + Nicotinamide adenine dinucleotide in the cytosol. 1-hydroxy-2-methyl-2-(E)-butenyl 4-diphosphate reductase (ipdp) (EC 1.17.1.2), encoded by SA04_RS23095 or WP_001166428.1.
- 2-trans,6-trans,10-trans-geranylgeranyl diphosphate(3-) + Isopentenyl diphosphate -> all-trans-Pentaprenyl diphosphate + Diphosphate in the cytosol. geranylgeranyltranstransferase (EC 2.5.1.81), encoded by SA04_RS12295 or WP_001047354.1.
- Isopentenyl diphosphate + all-trans-Pentaprenyl diphosphate -> all-trans-Hexaprenyl diphosphate + Diphosphate in the cytosol. trans-pentaprenyltranstransferase (EC 2.5.1.90), encoded by SA04_RS12295 or WP_001047354.1.
- all-trans-Hexaprenyl diphosphate + Isopentenyl diphosphate -> all-trans-Heptaprenyl diphosphate + Diphosphate in the cytosol. trans-hexaprenyltranstransferase (EC 2.5.1.30), encoded by WP_001047354.1 or SA04_RS12295.
- all-trans-Heptaprenyl diphosphate + Isopentenyl diphosphate -> all-trans-Octaprenyl diphosphate + Diphosphate in the cytosol. all-trans-Heptaprenyltransferase (EC 2.5.1.90), encoded by WP_001047354.1 or SA04_RS12295.
- 1-hydroxy-2-methyl-2-(E)-butenyl 4-diphosphate + proton + Nicotinamide adenine dinucleotide phosphate - reduced -> Water + Isopentenyl diphosphate + Nicotinamide adenine dinucleotide phosphate in the cytosol. isopentenyl-diphosphateNAD(P)+ oxidoreductase (EC 1.17.1.2), encoded by SA04_RS23095 or WP_001166428.1.
- Water + O2 + Prenyl-L-cysteine -> L-cysteine + Hydrogen peroxide + Prenal in the cytosol. S-prenyl-L-cysteine:oxygen oxidoreductase, encoded by WP_000051466.1.
- 4-hydroxybenzoate + all-trans-Nonaprenyl diphosphate; solanesyl diphosphate <-> Nonaprenyl-4-hydroxybenzoate + Diphosphate in the cytosol. solanesyl-diphosphate:4-hydroxybenzoate nonaprenyltransferase, encoded by SA04_RS14370.

Genes: SA04_RS13835, SA04_RS14370, SA04_RS23095, WP_001166428.1, SA04_RS26505, WP_000811905.1, 1265657.3.4085.peg, SA04_RS12295, WP_001047354.1, SA04_RS21640, SA04_RS15670, WP_001219244.1, SA04_RS07600, SA04_RS07605, WP_000741640.1, SA04_RS20605, WP_000139636.1, WP_000051466.1